One subsystem of 1122619.3 (emmamglass/ProbioticsAndWomensHealth), a genome-scale metabolic model of Oligella ureolytica DSM 18253: 7 reactions and 32 genes.
The model file names no subsystems; reactions are grouped by the subsystem or pathway that their identifiers have in BiGG, VMH, KEGG or MetaCyc, so a group may be only a fragment of its pathway.
Identifiers like actp:B6G06_02445 are KEGG genes, often of other species, which seem to stand in for this genome's matching genes.

reaction | equation | compartment | EC | gene rule | PMID
ATP:selenate adenylyltransferase | Selenate + ATP <-> Adenylylselenate + PPi | cytosol | 2.7.7.4 | actp:B6G06_02445 or aot:AcetOri_orf00361 or sno:Snov_3279 or brr:C1N80_09495 or echi:FKX85_05945 or aol:S58_11700 or nio:NITINOP_1277 or anc:GBB76_10480 or our:CEQ07_10730 or mee:DA075_27050 or our:CEQ07_00705 or mtea:DK419_27425 or our:CEQ07_10725 or pmob:HG718_01310 | -
Hydrogen selenide:NADP+ oxidoreductase | Selenite + 3 NADPH + 4 H+ <-> Selenide + 3 H2O + 3 NADP | cytosol | 1.8.1.-, 1.8.1.9 | dov:DSCO28_35920 or our:CEQ07_02135 or miu:ABE85_23390 or mkn:MKAN_27165 or mhad:B586_16720 or git:C6V83_10585 or our:CEQ07_02695 or req:REQ_25220 or ipo:Ilyop_2474 | -
Selenide,Water Dikinase | H2O + ATP + Selenide <-> Phosphate + AMP + H+ + Selenophosphate | cytosol | 2.7.9.3 | our:CEQ07_06080 or bmed:GYM46_14115 | -
Selenocysteine synthase | Selenophosphate + L-Seryl-tRNA(Sec) <-> L-Selenocysteinyl-tRNA(Sec) + Phosphate + 2 H+ | cytosol | 2.9.1.1 | our:CEQ07_06095 | -
methaneselenol:NADP+ oxidoreductase | Methylselenic acid + 2 NADPH + 3 H+ <-> Methaneselenol + 2 H2O + 2 NADP | cytosol | 1.8.1.9 | dov:DSCO28_35920 or our:CEQ07_02135 or miu:ABE85_23390 or mkn:MKAN_27165 or mhad:B586_16720 or git:C6V83_10585 or our:CEQ07_02695 or req:REQ_25220 or ipo:Ilyop_2474 | -
Selenocystathionine L-homocysteine-lyase (deaminating) | Selenocystathionine + H2O <-> NH3 + Pyruvate + Selenohomocysteine | cytosol | 4.4.1.8 | our:CEQ07_11615 | -
5-methyltetrahydropteroyltri-L-glutamate:L-selenohomocysteine Se-methyltransferase | Selenohomocysteine + 5-Methyltetrahydropteroyltri-L-glutamate <-> Selenomethionine + Tetrahydropteroyltri-L-glutamate | cytosol | 2.1.1.13, 2.1.1.14 | afq:AFA_07970 or our:CEQ07_02150 or our:CEQ07_10745 or phn:PAEH1_02950 or daa:AKL17_2636 | -

Genes: actp:B6G06_02445, aot:AcetOri_orf00361, sno:Snov_3279, brr:C1N80_09495, echi:FKX85_05945, aol:S58_11700, nio:NITINOP_1277, anc:GBB76_10480, our:CEQ07_10730, mee:DA075_27050, our:CEQ07_00705, mtea:DK419_27425, our:CEQ07_10725, pmob:HG718_01310, dov:DSCO28_35920, our:CEQ07_02135, miu:ABE85_23390, mkn:MKAN_27165, mhad:B586_16720, git:C6V83_10585, our:CEQ07_02695, req:REQ_25220, ipo:Ilyop_2474, afq:AFA_07970, our:CEQ07_02150, our:CEQ07_10745, phn:PAEH1_02950, daa:AKL17_2636, our:CEQ07_06095, our:CEQ07_06080, bmed:GYM46_14115, our:CEQ07_11615

Subsystem: Selenocompound metabolism